filtered-Reactions.tbl (DriesClose/Validation-PaRMMoSaHN): alkane oxidation
Organism: an organism or community that the file does not name
25 reactions and 1 gene.

1. 2,5-dioxopentanoate:NADP+ 5-oxidoreductase (rxn00196_c0), EC 1.2.1.3, 1.1.1.70
   H2O + NADP + 2,5-Dioxopentanoate <=> 2 H+ + 2-Oxoglutarate + NADPH  (cytosol)
   Genes: KDHFCO_12640

2. Acetaldehyde:NAD+ oxidoreductase (rxn00506_c0), EC 1.2.1.3, 1.1.1.70
   H2O + NAD + Acetaldehyde => 2 H+ + NADH + Acetate  (cytosol)
   Genes: KDHFCO_12640

3. 3-aminopropanal:NAD+ oxidoreductase (rxn00653_c0), EC 1.2.1.3, 1.1.1.70
   2 H+ + NADH + beta-Alanine <=> H2O + NAD + 3-Aminopropanal  (cytosol)
   Genes: KDHFCO_12640

4. D-Glyceraldehyde:NAD+ oxidoreductase (rxn01286_c0), EC 1.2.1.3, 1.1.1.70
   H2O + NAD + D-Glyceraldehyde => 2 H+ + NADH + Glycerate  (cytosol)
   Genes: KDHFCO_12640

5. 4-Aminobutyraldehyde:NAD+ oxidoreductase (rxn01459_c0), EC 1.2.1.3, 1.1.1.70
   H2O + NADP + 4-Aminobutanal => 2 H+ + NADPH + GABA  (cytosol)
   Genes: KDHFCO_12640

6. 4-aminobutanal:NAD+ 1-oxidoreductase (rxn01851_c0), EC 1.2.1.3, 1.1.1.70
   H2O + NAD + 4-Aminobutanal => 2 H+ + NADH + GABA  (cytosol)
   Genes: KDHFCO_12640

7. Indole-3-acetaldehyde:NAD+ oxidoreductase (rxn01937_c0), EC 1.2.1.3, 1.1.1.70
   H2O + NAD + Indoleacetaldehyde <=> 2 H+ + NADH + Indoleacetate  (cytosol)
   Genes: KDHFCO_12640

8. 2-Propyn-1-al:NAD+ oxidoreductase (rxn02106_c0), EC 1.2.1.3, 1.1.1.70
   H2O + NAD + 2-Propyn-1-al <=> 2 H+ + NADH + Propynoate  (cytosol)
   Genes: KDHFCO_12640

9. D-Glucuronolactone:NAD+ oxidoreductase (rxn02122_c0), EC 1.2.1.3, 1.1.1.70
   2 H2O + NAD + Glucurone => 3 H+ + NADH + D-Glucarate  (cytosol)
   Genes: KDHFCO_12640

10. 4-Trimethylammoniobutanal:NAD+ 1-oxidoreductase (rxn02350_c0), EC 1.2.1.3, 1.1.1.70
   H2O + NAD + 4-Trimethylammoniobutanal <=> 2 H+ + NADH + gamma-butyrobetaine  (cytosol)
   Genes: KDHFCO_12640

11. 3,4-Dihydroxyphenylacetaldehyde:NAD+ oxidoreductase (rxn02364_c0), EC 1.2.1.3, 1.1.1.70
   H2O + NAD + Protocatechuatealdehyde <=> 2 H+ + NADH + Homoprotocatechuate  (cytosol)
   Genes: KDHFCO_12640

12. (S)-Methylmalonate semialdehyde:NAD+ oxidoreductase (rxn02729_c0), EC 1.2.1.3, 1.1.1.70
   H2O + NAD + 3-Oxo-2-methylpropanoate <=> 2 H+ + NADH + Methylmalonate  (cytosol)
   Genes: KDHFCO_12640

13. Imidazole acetaldehyde:NAD+ oxidoreductase (rxn02853_c0), EC 1.2.1.3, 1.1.1.70
   H2O + NAD + Imidazole acetaldehyde <=> 2 H+ + NADH + 4-Imidazoleacetate  (cytosol)
   Genes: KDHFCO_12640

14. 3alpha,7alpha-Dihydroxy-5beta-cholestan-26-al:NAD+ oxidoreductase (rxn03106_c0), EC 1.2.1.3, 1.1.1.70
   H2O + NAD + 3alpha,7alpha-Dihydroxy-5beta-cholestan-26-al <=> 2 H+ + NADH + 3alpha,7alpha-Dihydroxy-5beta-cholestanate  (cytosol)
   Genes: KDHFCO_12640

15. 3,4-Dihydroxymandelaldehyde:NAD+ oxidoreductase (rxn03335_c0), EC 1.2.1.3, 1.1.1.70
   H2O + NAD + 3,4-Dihydroxymandelaldehyde <=> 2 H+ + NADH + Dihydroxymandelic acid  (cytosol)
   Genes: KDHFCO_12640

16. 3-Methoxy-4-hydroxyphenylglycolaldehyde:NAD+ oxidoreductase (rxn03343_c0), EC 1.2.1.3, 1.1.1.70
   H2O + NAD + 3-Methoxy-4-hydroxyphenylglycolaldehyde <=> 2 H+ + NADH + Vanillylmandelic acid  (cytosol)
   Genes: KDHFCO_12640

17. 5-Hydroxyindoleacetaldehyde:NAD+ oxidoreductase (rxn03354_c0), EC 1.2.1.3, 1.1.1.70
   H2O + NAD + 5-Hydroxyindoleacetaldehyde <=> 2 H+ + NADH + 5-Hydroxyindoleacetate  (cytosol)
   Genes: KDHFCO_12640

18. N4-Acetylaminobutanal:NAD+ oxidoreductase (rxn03423_c0), EC 1.2.1.3, 1.1.1.70
   H2O + NAD + N4-Acetylaminobutanal <=> 2 H+ + NADH + 4-Acetamidobutanoate  (cytosol)
   Genes: KDHFCO_12640

19. Chloroacetaldehyde:NAD+ oxidoreductase (rxn03598_c0), EC 1.2.1.3, 1.1.1.70
   H2O + NAD + 2-Chloroethanal <=> 2 H+ + NADH + Chloroacetic acid  (cytosol)
   Genes: KDHFCO_12640

20. Aldehyde:NAD+ oxidoreductase (rxn04234_c0), EC 1.2.1.3, 1.1.1.70
   H2O + NAD + Perillaldehyde <=> 2 H+ + NADH + Perillic acid  (cytosol)
   Genes: KDHFCO_12640

21. 1-octanal dehydrogenase (NAD+) (rxn09975_c0), EC 1.2.1.3, 1.1.1.70
   H2O + NAD + octanal <=> 2 H+ + NADH + octanoate  (cytosol)
   Genes: KDHFCO_12640

22. fatty aldehyde dehydrogenase (rxn19124_c0), EC 1.2.1.3, 1.1.1.70
   H2O + NAD + 1-Octanal <=> 2 H+ + NADH + octanoate  (cytosol)
   Genes: KDHFCO_12640

23. aldehyde dehydrogenase, putative / antiquitin, putative (rxn31363_c0), EC 1.2.1.3, 1.1.1.70
   H2O + NADP + Acetaldehyde => 2 H+ + NADPH + Acetate  (cytosol)
   Genes: KDHFCO_12640

24. 3-Butyn-1-al:NAD+ oxidoreductase (rxn33160_c0), EC 1.2.1.3, 1.1.1.70
   H2O + NAD + 3-Butyn-1-al <=> 2 H+ + NADH + 3-Butynoate  (cytosol)
   Genes: KDHFCO_12640

25. ALDEHYDE DEHYDROGENASE (rxn38862_c0), EC 1.2.1.3, 1.1.1.70
   H2O + NAD + 2-Oxopropanal => 2 H+ + Pyruvate + NADH  (cytosol)
   Genes: KDHFCO_12640